# Glycine, serine and threonine metabolism - Aeromonas hydrophila subsp. hydrophila ATCC 7966
KEGG pathway aha00260
Organism: Aeromonas hydrophila subsp. hydrophila ATCC 7966 (Prokaryotes > Bacteria > other Gammaproteobacteria > Aeromonas)
Derived from the reference map by orthology, which does not show that the pathway is active here.
Class: Metabolism > Amino acid metabolism

[Threonine biosynthesis, aspartate => homoserine => threonine (module M00018, complete in this genome)]
1. L-Aspartate => 4-Phospho-L-aspartate. ATP + L-Aspartate <=> ADP + 4-Phospho-L-aspartate (R00480, EC 2.7.2.4). Catalysed by aspartate kinase: AHA_2570, AHA_3713; bifunctional aspartokinase / homoserine dehydrogenase 1: AHA_3018; bifunctional aspartokinase / homoserine dehydrogenase 2: AHA_0590.
2. 4-Phospho-L-aspartate => L-Aspartate 4-semialdehyde. L-Aspartate 4-semialdehyde + Orthophosphate + NADP+ <=> 4-Phospho-L-aspartate + NADPH + H+ (R02291, EC 1.2.1.11). Catalysed by aspartate-semialdehyde dehydrogenase: asd-1 (AHA_1945), asd-2 (AHA_2682).
3. L-Aspartate 4-semialdehyde <=> L-Homoserine. L-Homoserine + NAD+ <=> L-Aspartate 4-semialdehyde + NADH + H+ (R01773, EC 1.1.1.3). Catalysed by bifunctional aspartokinase / homoserine dehydrogenase 1: AHA_3018; bifunctional aspartokinase / homoserine dehydrogenase 2: AHA_0590. Alternatively: L-Homoserine + NADP+ <=> L-Aspartate 4-semialdehyde + NADPH + H+ (R01775, EC 1.1.1.3). Catalysed by bifunctional aspartokinase / homoserine dehydrogenase 1: AHA_3018; bifunctional aspartokinase / homoserine dehydrogenase 2: AHA_0590.
4. L-Homoserine => O-Phospho-L-homoserine. ATP + L-Homoserine <=> ADP + O-Phospho-L-homoserine (R01771, EC 2.7.1.39). Catalysed by homoserine kinase: thrB (AHA_3017).
5. O-Phospho-L-homoserine => L-Threonine. O-Phospho-L-homoserine + H2O <=> L-Threonine + Orthophosphate (R01466, EC 4.2.3.1). Catalysed by threonine synthase: AHA_0766, thrC (AHA_3016).

[Serine biosynthesis, glycerate-3P => serine (module M00020, complete in this genome)]
1. 3-Phospho-D-glycerate <=> 3-Phosphonooxypyruvate. 3-Phospho-D-glycerate + NAD+ <=> 3-Phosphonooxypyruvate + NADH + H+ (R01513, EC 1.1.1.95). Catalysed by D-3-phosphoglycerate dehydrogenase / 2-oxoglutarate reductase: AHA_3354, AHA_2731.
2. 3-Phosphonooxypyruvate <=> O-Phospho-L-serine. O-Phospho-L-serine + 2-Oxoglutarate <=> 3-Phosphonooxypyruvate + L-Glutamate (R04173, EC 2.6.1.52). Catalysed by phosphoserine aminotransferase: serC (AHA_1978).
3. O-Phospho-L-serine => L-Serine. O-Phospho-L-serine + H2O <=> L-Serine + Orthophosphate (R00582, EC 3.1.3.3). Catalysed by phosphoserine phosphatase: AHA_3685.

[Glycine cleavage system (module M00621, complete in this genome)]
1. Glycine + Lipoylprotein <=> [Protein]-S8-aminomethyldihydrolipoyllysine + CO2 (R03425, EC 1.4.4.2). Catalysed by glycine cleavage system P protein (glycine dehydrogenase): gcvP (AHA_1720).
2. [Protein]-S8-aminomethyldihydrolipoyllysine + Tetrahydrofolate <=> Dihydrolipoylprotein + 5,10-Methylenetetrahydrofolate + Ammonia (R04125, EC 2.1.2.10). Catalysed by glycine cleavage system T protein (aminomethyltransferase): gcvT (AHA_1718).
3. Dihydrolipoylprotein => Lipoylprotein. Dihydrolipoylprotein + NAD+ <=> Lipoylprotein + NADH + H+ (R03815, EC 1.8.1.4). Catalysed by dihydrolipoyl dehydrogenase: lpdA (AHA_3861).
4. From the substrate of step 2: Glycine + Tetrahydrofolate => Ammonia + 5,10-Methylenetetrahydrofolate. Glycine + Tetrahydrofolate + NAD+ <=> 5,10-Methylenetetrahydrofolate + Ammonia + CO2 + NADH + H+ (R01221, EC 1.4.1.27). Catalysed by glycine cleavage system P protein (glycine dehydrogenase): gcvP; dihydrolipoyl dehydrogenase: lpdA; glycine cleavage system T protein (aminomethyltransferase): gcvT; glycine cleavage system H protein: gcvH (AHA_1719).

[Further reactions]
- Glycine <=> L-Serine. 5,10-Methylenetetrahydrofolate + Glycine + H2O <=> Tetrahydrofolate + L-Serine (R00945, EC 2.1.2.1). Catalysed by glycine hydroxymethyltransferase: glyA (AHA_3336).
- L-Serine => Pyruvate. L-Serine <=> Pyruvate + Ammonia (R00220, EC 4.3.1.17, 4.3.1.19). Catalysed by L-serine dehydratase: sdaA-1 (AHA_2137), sdaA-2 (AHA_2138); threonine dehydratase: ilvA (AHA_4201).
- Glycine <=> L-2-Amino-3-oxobutanoic acid. Acetyl-CoA + Glycine <=> CoA + L-2-Amino-3-oxobutanoic acid (R00371, EC 2.3.1.29). Catalysed by glycine C-acetyltransferase: kbl (AHA_4234).
- Glycine <=> L-Allothreonine. L-Allothreonine <=> Glycine + Acetaldehyde (R06171, EC 4.1.2.49). Catalysed by L-allo-threonine aldolase: AHA_1795.
- L-Allothreonine => L-2-Amino-3-oxobutanoic acid. L-Allothreonine + NADP+ <=> L-2-Amino-3-oxobutanoic acid + NADPH + H+ (R10851, EC 1.1.1.381). Catalysed by 3-hydroxy acid dehydrogenase / malonic semialdehyde reductase: AHA_0500.
- L-Threonine => 2-Oxobutanoate. L-Threonine <=> 2-Oxobutanoate + Ammonia (R00996, EC 4.3.1.19). Catalysed by threonine dehydratase: ilvA.
- L-Threonine => L-2-Amino-3-oxobutanoic acid. L-Threonine + NAD+ <=> L-2-Amino-3-oxobutanoic acid + NADH + H+ (R01465, EC 1.1.1.103). Catalysed by threonine 3-dehydrogenase: tdh (AHA_4235).
- L-Serine <=> D-Serine (R00589, EC 5.1.1.10). Catalysed by amino-acid racemase: AHA_3590; amino-acid racemase: alr-3 (AHA_2607).
- D-Serine <=> Pyruvate. D-Serine <=> Pyruvate + Ammonia (R00221, EC 4.3.1.18). Catalysed by D-serine dehydratase: dsdA (AHA_1438).
- L-Serine => Phosphatidylserine. CDP-diacylglycerol + L-Serine <=> CMP + Phosphatidylserine (R01800, EC 2.7.8.8). Catalysed by CDP-diacylglycerol---serine O-phosphatidyltransferase: pssA (AHA_0285).
- L-Serine => L-Tryptophan. L-Serine + Indoleglycerol phosphate <=> L-Tryptophan + D-Glyceraldehyde 3-phosphate + H2O (R02722, EC 4.2.1.20). Catalysed by tryptophan synthase alpha chain: trpA (AHA_2928); tryptophan synthase beta chain: trpB (AHA_2927).
- D-Glycerate <=> Hydroxypyruvate. D-Glycerate + NAD+ <=> Hydroxypyruvate + NADH + H+ (R01388, EC 1.1.1.29). Catalysed by glycerate dehydrogenase: AHA_3230.
- D-Glycerate => 2-Phospho-D-glycerate. D-Glycerate + ATP <=> 2-Phospho-D-glycerate + ADP (R08572, EC 2.7.1.165). Catalysed by glycerate 2-kinase: AHA_0642.
- 2-Phospho-D-glycerate <=> 3-Phospho-D-glycerate (R01518, EC 5.4.2.12). Catalysed by 2,3-bisphosphoglycerate-independent phosphoglycerate mutase: gpmI (AHA_0293).

[Modules complete in this genome]
- Serine biosynthesis, glycerate-3P => serine (M00020)
- Threonine biosynthesis, aspartate => homoserine => threonine (M00018)
- Glycine cleavage system (M00621)
